One subsystem of Pseudomonas_syringae_pv__tomato_DC3000_SEED_model (roschlec/phdproject), a genome-scale metabolic model of Pseudomonas syringae: 7 reactions and 9 genes.
The model file names no subsystems; reactions are grouped by the subsystem or pathway that their identifiers have in BiGG, VMH, KEGG or MetaCyc, so a group may be only a fragment of its pathway.

reaction | equation | compartment | EC | gene rule | PMID
Homogentisate:oxygen 1,2-oxidoreductase (decyclizing) | O2 + Homogentisate <=> H+ + 4-Maleylacetoacetate | cytosol_0 | 1.13.11.5 | fig|6666666.380013.peg.3763 | -
L tyrosine carboxy lyase tyramine forming | H+ + L-Tyrosine => CO2 + Tyramine | cytosol_0 | 4.1.1.25, 4.1.1.28 | fig|6666666.380013.peg.1595 | -
2,4-dihydroxyhept-2-enedioate hydro-lyase | H2O + 2-Hydroxyhepta-2,4-dienedioate <=> 2,4-Dihydroxyhept-2-enedioate | cytosol_0 | 4.2.1.- | fig|6666666.380013.peg.3108 | -
rxn02883 | 2,4-Dihydroxyhept-2-enedioate => H2O + 2-Oxohept-3-enedioate | cytosol_0 | 4.2.1.- | fig|6666666.380013.peg.3108 | -
3 4 Dihydroxy L phenylalanine carboxy lyase | H+ + L-Dopa <=> CO2 + Dopamine | cytosol_0 | 4.1.1.25, 4.1.1.28 | fig|6666666.380013.peg.1595 | -
Gentisate:oxygen 1,2-oxidoreductase (decyclizing) | O2 + Gentisate <=> H+ + Maleylpyruvate | cytosol_0 | 1.13.11.4 | fig|6666666.380013.peg.3132 | -
3,4-Dihydroxyphenylethyleneglycol:NAD+ oxidoreductase | NAD + 3,4-Dihydroxyphenylethyleneglycol <=> NADH + H+ + 3,4-Dihydroxymandelaldehyde | cytosol_0 | 1.1.1.1 | fig|6666666.380013.peg.1418 or fig|6666666.380013.peg.4550 or fig|6666666.380013.peg.3124 or fig|6666666.380013.peg.2843 or fig|6666666.380013.peg.2292 | -

Subsystem: Tyrosine metabolism